Cardiolipin Biosynthesis CL(i-14:0/i-15:0/i-21:0/i-12:0) (SMP0062907, PW063866)

Organism: Homo sapiens
Category: Disease

Description:
Cardiolipin (CL) is an important component of the inner mitochondrial membrane where it constitutes about 20% of the total lipid composition. It is essential for the optimal function of numerous enzymes that are involved in mitochondrial energy metabolism. (Wikipedia) Cardiolipin biosynthesis occurs mainly in the mitochondria, but there also exists an alternative synthesis route for CDP-diacylglycerol that takes place in the endoplasmic reticulum. This second route may supplement this pathway. All membrane-localized enzymes are coloured dark green in the image. First, dihydroxyacetone phosphate (or glycerone phosphate) from glycolysis is used by the cytosolic enzyme glycerol-3-phosphate dehydrogenase [NAD(+)] to synthesize sn-glycerol 3-phosphate. Second, the mitochondrial outer membrane enzyme glycerol-3-phosphate acyltransferase esterifies an acyl-group to the sn-1 position of sn-glycerol 3-phosphate to form 1-acyl-sn-glycerol 3-phosphate (lysophosphatidic acid or LPA). Third, the enzyme 1-acyl-sn-glycerol-3-phosphate acyltransferase converts LPA into phosphatidic acid (PA or 1,2-diacyl-sn-glycerol 3-phosphate) by esterifying an acyl-group to the sn-2 position of the glycerol backbone. PA is then transferred to the inner mitochondrial membrane to continue cardiolipin synthesis. Fourth, magnesium-dependent phosphatidate cytidylyltransferase catalyzes the conversion of PA into CDP-diacylglycerol. Fifth, CDP-diacylglycerol--glycerol-3-phosphate 3-phosphatidyltransferase synthesizes phosphatidylglycerophosphate (PGP). Sixth, phosphatidylglycerophosphatase and protein-tyrosine phosphatase dephosphorylates PGP to form phosphatidylglycerol (PG). Last, cardiolipin synthase catalyzes the synthesis of cardiolipin by transferring a phosphatidyl group from a second CDP-diacylglycerol to PG. It requires a divalent metal cation cofactor. Newly synthesized cardiolipins undergo remodeling, a process carried out by the enzyme tafazzin. A mutated tafazzin gene disrupts this post-synthetic remodeling and causes Barth syndrome (BTHS), an X-linked human disease (PMID: 16973164). BTHS patients seem to lack acyl specificity and consequently, many potential cardiolipin species can exist (PMID: 16226238).

Steps:
1. NADH + Dihydroxyacetone phosphate + Hydrogen Ion => NAD + Glycerol 3-phosphate; enzyme: Glycerol-3-phosphate dehydrogenase [NAD(+)], cytoplasmic (GPD1)
2. Isotetradecanoyl-CoA + Glycerol 3-phosphate => Coenzyme A + LPA(i-14:0/0:0); enzyme: Glycerol-3-phosphate acyltransferase 1, mitochondrial (GPAM)
3. LPA(i-14:0/0:0) + Isopentadecanoyl-CoA => Coenzyme A + PA(i-14:0/i-15:0); enzyme: 1-acyl-sn-glycerol-3-phosphate acyltransferase epsilon (AGPAT5)
4. Cytidine triphosphate + PA(i-14:0/i-15:0) => CDP-DG(i-14:0/i-15:0) + Pyrophosphate; enzyme: Phosphatidate cytidylyltransferase 2 (CDS2); EC 2.7.7.41
5. CDP-DG(i-14:0/i-15:0) + Glycerol 3-phosphate => PGP(i-14:0/i-15:0) + Cytidine monophosphate; enzyme: CDP-diacylglycerol--glycerol-3-phosphate 3-phosphatidyltransferase, mitochondrial (PGS1); EC 2.7.8.5
6. PGP(i-14:0/i-15:0) + Water => PG(i-14:0/i-15:0) + Phosphate; enzyme: Phosphatidylglycerophosphatase and protein-tyrosine phosphatase 1 (PTPMT1)
7. CDP-DG(i-21:0/i-12:0) + PG(i-14:0/i-15:0) => Cytidine monophosphate + CL(i-14:0/i-15:0/i-21:0/i-12:0); enzyme: Cardiolipin synthase (CRLS1)

Linked pathways:
Glycolysis via Dihydroxyacetone phosphate

Proteins:
Phosphatidate cytidylyltransferase 2 (CDS2, O95674); Cardiolipin synthase (CRLS1, Q9UJA2); CDP-diacylglycerol--glycerol-3-phosphate 3-phosphatidyltransferase, mitochondrial (PGS1, Q32NB8); Glycerol-3-phosphate acyltransferase 1, mitochondrial (GPAM, Q9HCL2); Glycerol-3-phosphate dehydrogenase [NAD(+)], cytoplasmic (GPD1, P21695); Phosphatidylglycerophosphatase and protein-tyrosine phosphatase 1 (PTPMT1, Q8WUK0); 1-acyl-sn-glycerol-3-phosphate acyltransferase epsilon (AGPAT5, Q9NUQ2)

Metabolites:
CDP-DG(i-14:0/i-15:0); CDP-DG(i-21:0/i-12:0); CL(i-14:0/i-15:0/i-21:0/i-12:0); Coenzyme A; Cytidine monophosphate; Cytidine triphosphate; Dihydroxyacetone phosphate; Glycerol 3-phosphate; Hydrogen Ion; Isopentadecanoyl-CoA; Isotetradecanoyl-CoA; LPA(i-14:0/0:0); NAD; NADH; PA(i-14:0/i-15:0); PG(i-14:0/i-15:0); PGP(i-14:0/i-15:0); Phosphate; Pyrophosphate; Water

References:
PMID 16678169, PMID 21173190, PMID 22409430, PMID 18238778, PMID 16460752, PMID 24549054, PMID 7772607, PMID 14702039, PMID 17974005